SRR9220022.asm1 (Gibbons-Lab/2021_microbiome_course_data): Selenoamino acid metabolism
Organism: an organism or community that the file does not name
6 reactions and 7 genes.
The model file names no subsystems; reactions are grouped by the subsystem or pathway that their identifiers have in BiGG, VMH, KEGG or MetaCyc, so a group may be only a fragment of its pathway.

- H2O + Se-Adenosylselenohomocysteine -> Adenosine + Selenohomocysteine in the cytosol. Se-Adenosylselenohomocysteine hydrolase (EC 3.3.1.1), encoded by k141_513_10.
- H2O + Se-Adenosylselenohomocysteine <-> Adenosine + Selenohomocysteine in the cytosol. Se-Adenosylselenohomocysteine hydrolase (EC 3.3.1.1), encoded by k141_513_10.
- ATP + H+ + Selenate -> Adenylylselenate + Diphosphate in the cytosol. Selenate adenylyltransferase (EC 2.7.7.4), encoded by k141_262_101 or (k141_262_102 and k141_262_103).
- Adenylylselenate + ATP -> 3'-Phosphoadenylylselenate + ADP + H+ in the cytosol. Adenylyl-selenate kinase (EC 2.7.1.25), encoded by k141_262_101 or (k141_262_102 and k141_262_103).
- O-Acetyl-L-serine + Selenide -> Acetate + Selenocysteine in the cytosol. O3-Acetyl-L-serine acetate-lyase (adding hydrogen sulfide), cytosol (EC 2.5.1.47), encoded by k141_987_36.
- NADPH + Selenocysteine -> L-Alanine + NADP+ + Selenide in the cytosol. Selenocysteine lyase (nadph), encoded by k141_399_4 or k141_608_10.

Genes: k141_987_36, k141_262_101, k141_262_102, k141_262_103, k141_513_10, k141_399_4, k141_608_10